m2GEM (ssbio/Alveolar-Macrophage): Beta oxidation of odd-chain fatty acids (mitochondrial)
Organism: Homo sapiens
29 reactions and 10 genes.

1. MAR03170, EC 1.3.8.7, 1.3.8.8, 1.3.8.9, 1.3.99.-
   FAD + heneicosanoyl-CoA → (2E)-heneicosenoyl-CoA + FADH2  (mitochondria)
   Genes: ACADVL or ACADL or ACADM or ACAD9

2. MAR03171, EC 4.2.1.17
   (2E)-heneicosenoyl-CoA + H2O → 3-hydroxyheneicosanoyl-CoA  (mitochondria)
   Genes: HADHA and EHHADH and ECHS1

3. MAR03172, EC 1.1.1.35, 1.1.1.211
   3-hydroxyheneicosanoyl-CoA + NAD+ → 3-oxoheneicosanoyl-CoA + H+ + NADH  (mitochondria)
   Genes: HSD17B10 and HADHA and HADH

4. MAR03174, EC 1.3.8.7, 1.3.8.8, 1.3.8.9, 1.3.99.-
   FAD + nonadecanoyl-CoA → (2E)-nonadecenoyl-CoA + FADH2  (mitochondria)
   Genes: ACADVL or ACADL or ACADM or ACAD9

5. MAR03175, EC 4.2.1.17
   (2E)-nonadecenoyl-CoA + H2O → 3-hydroxynonadecanoyl-CoA  (mitochondria)
   Genes: HADHA and EHHADH and ECHS1

6. MAR03176, EC 1.1.1.35, 1.1.1.211
   3-hydroxynonadecanoyl-CoA + NAD+ → 3-oxononadecanoyl-CoA + H+ + NADH  (mitochondria)
   Genes: HSD17B10 and HADHA and HADH

7. MAR03178, EC 1.3.8.7, 1.3.8.8, 1.3.8.9, 1.3.99.-
   FAD + heptadecanoyl-CoA → (2E)-heptadecenoyl-CoA + FADH2  (mitochondria)
   Genes: ACADVL or ACADL or ACADM or ACAD9

8. MAR03179, EC 4.2.1.17
   (2E)-heptadecenoyl-CoA + H2O → 3-hydroxyheptadecanoyl-CoA  (mitochondria)
   Genes: HADHA and EHHADH and ECHS1

9. MAR03180, EC 1.1.1.35, 1.1.1.211
   3-hydroxyheptadecanoyl-CoA + NAD+ → 3-oxoheptadecanoyl-CoA + H+ + NADH  (mitochondria)
   Genes: HSD17B10 and HADHA and HADH

10. MAR03182, EC 1.3.8.7, 1.3.8.8, 1.3.8.9, 1.3.99.-
   FAD + pentadecanoyl-CoA → (2E)-pentadecenoyl-CoA + FADH2  (mitochondria)
   Genes: ACADVL or ACADL or ACADM or ACAD9

11. MAR03183, EC 4.2.1.17
   (2E)-pentadecenoyl-CoA + H2O → 3-hydroxypentadecanoyl-CoA  (mitochondria)
   Genes: HADHA and EHHADH and ECHS1

12. MAR03184, EC 1.1.1.35, 1.1.1.211
   3-hydroxypentadecanoyl-CoA + NAD+ → 3-oxopentadecanoyl-CoA + H+ + NADH  (mitochondria)
   Genes: HSD17B10 and HADHA and HADH

13. MAR03186, EC 1.3.8.7, 1.3.8.8, 1.3.8.9, 1.3.99.-
   FAD + tridecanoyl-CoA → (2E)-tridecenoyl-CoA + FADH2  (mitochondria)
   Genes: ACADVL or ACADL or ACADM or ACAD9

14. MAR03187, EC 4.2.1.17
   (2E)-tridecenoyl-CoA + H2O → 3-hydroxytridecanoyl-CoA  (mitochondria)
   Genes: HADHA and EHHADH and ECHS1

15. MAR03188, EC 1.1.1.35, 1.1.1.211
   3-hydroxytridecanoyl-CoA + NAD+ → 3-oxotridecanoyl-CoA + H+ + NADH  (mitochondria)
   Genes: HSD17B10 and HADHA and HADH

16. MAR03190, EC 1.3.8.7, 1.3.99.-
   FAD + undecanoyl-CoA → (2E)-undecenoyl-CoA + FADH2  (mitochondria)
   Genes: ACADM or ACAD9

17. MAR03191, EC 4.2.1.17
   (2E)-undecenoyl-CoA + H2O → 3-hydroxyundecanoyl-CoA  (mitochondria)
   Genes: HADHA and EHHADH and ECHS1

18. MAR03192, EC 1.1.1.35, 1.1.1.211
   3-hydroxyundecanoyl-CoA + NAD+ → 3-oxoundecanoyl-CoA + H+ + NADH  (mitochondria)
   Genes: HSD17B10 and HADHA and HADH

19. MAR03194, EC 1.3.8.7, 1.3.99.-
   FAD + nonanoyl-CoA → (2E)-nonenoyl-CoA + FADH2  (mitochondria)
   Genes: ACADM or ACAD9

20. MAR03195, EC 4.2.1.17
   (2E)-nonenoyl-CoA + H2O → 3-hydroxynonanoyl-CoA  (mitochondria)
   Genes: HADHA and EHHADH and ECHS1

21. MAR03196, EC 1.1.1.35, 1.1.1.211
   3-hydroxynonanoyl-CoA + NAD+ → 3-oxononanoyl-CoA + H+ + NADH  (mitochondria)
   Genes: HSD17B10 and HADHA and HADH

22. MAR03198, EC 1.3.8.7, 1.3.99.-
   FAD + heptanoyl-CoA → (2E)-heptenoyl-CoA + FADH2  (mitochondria)
   Genes: ACADM or ACAD9

23. MAR03199, EC 4.2.1.17
   (2E)-heptenoyl-CoA + H2O → 3-hydroxyheptanoyl-CoA  (mitochondria)
   Genes: HADHA and EHHADH and ECHS1

24. MAR03200, EC 1.1.1.35, 1.1.1.211
   3-hydroxyheptanoyl-CoA + NAD+ → 3-oxoheptanoyl-CoA + H+ + NADH  (mitochondria)
   Genes: HSD17B10 and HADHA and HADH

25. MAR03202, EC 1.3.8.5
   FAD + pentanoyl-CoA → (2E)-pentenoyl-CoA + FADH2  (mitochondria)
   Genes: ACADSB

26. MAR03203, EC 4.2.1.17
   (2E)-pentenoyl-CoA + H2O → 3-hydroxypentanoyl-CoA  (mitochondria)
   Genes: HADHA and EHHADH and ECHS1

27. MAR03204, EC 1.1.1.35, 1.1.1.211
   3-hydroxypentanoyl-CoA + NAD+ → 3-oxopentanoyl-CoA + H+ + NADH  (mitochondria)
   Genes: HSD17B10 and HADHA and HADH

28. MAR03396
   (10Z)-heptadecenoyl-CoA + 7 CoA + 6 FAD + 7 H2O + 7 NAD+ → 7 acetyl-CoA + 6 FADH2 + 7 H+ + 7 NADH + propanoyl-CoA  (mitochondria)

29. MAR03397
   9-heptadecenoyl-CoA + 7 CoA + 6 FAD + 7 H2O + 7 NAD+ → 7 acetyl-CoA + 6 FADH2 + 7 H+ + 7 NADH + propanoyl-CoA  (mitochondria)